Drug metabolism in Streptococcus sanguinis SK330
Subsystem of AGORA2 Streptococcus sanguinis SK330, a genome-scale metabolic model of Streptococcus sanguinis SK330, version 2.01. It holds 4 reactions and 2 genes.

reaction | equation | compartment | EC | gene rule | PMID
CAP_NR: Chloramphenicol Microbiota nitroreduction | Chloramphenicol + H+ + NADPH ⇌ H2O + NADP+ + Nitrosochloramphenicol | cytosol | - | 888813.3.510.peg | -
CZP_NR: Clonazepam Microbiota nitroreduction | Clonazepam + 3 H+ + 3 NADPH ⇌ 7-Aminoclonazepam + 2 H2O + 3 NADP+ | cytosol | - | 888813.3.510.peg | -
DFDCYTDD: Cytidine Deaminase (Gemcitabine) | Gemcitabine + H2O + H+ → 2,2-Difluorodeoxyuridine + Ammonium | cytosol | - | 888813.3.768.peg | -
NZP_NR: Nitrazepam Microbiota nitroreduction | 3 H+ + 3 NADPH + Nitrazepam, Benzalin, Neozepam ⇌ 7-Amino Nitrozepam + 2 H2O + 3 NADP+ | cytosol | - | 888813.3.510.peg | -